One subsystem of 2702.104 (emmamglass/Gardnerella_Pangenome), a genome-scale metabolic model of Gardnerella vaginalis: 3 reactions and 7 genes.
The model file names no subsystems; reactions are grouped by the subsystem or pathway that their identifiers have in BiGG, VMH, KEGG or MetaCyc, so a group may be only a fragment of its pathway.
The model names genes by KEGG entries, such as tit:Thit_0052. These are probably homologs, not this organism's own genes.

1. R06099, EC 3.2.1.23
   LacCer + H2O <-> alpha-D-Galactose + Glucocerebroside  (cytosol)
   Genes: tit:Thit_0052 or alus:STSP2_02529 or lrs:PX52LOC_03356 or gvh:HMPREF9231_1385

2. Sulfatide sulfohydrolase, EC 3.1.6.1, 3.1.6.8
   Sulfatide + H2O <-> Cerebroside + Sulfate + H+  (cytosol)
   Genes: vir:X953_15095

3. Acylneuraminyl hydrolase, EC 3.2.1.18
   5-acetamido-3,5-dideoxy-D-glycero-beta-D-galacto-non-2-ulopyranosonate + Cerebroside <-> GM4 + H2O  (cytosol)
   Genes: gvh:HMPREF9231_0063 or gvg:HMPREF0421_20186

Subsystem: Sphingolipid metabolism